Homo sapiens (draeger-lab/SBTabEditor): Keratan sulfate degradation
Organism: Homo sapiens
76 reactions and 11 genes.

- H2O + Keratan sulfate I => L-Fucose + Keratan sulfate I, degradation product 1 in the extracellular space. Alpha-fucosidase, extracellular, encoded by FUCA2.
- H2O + Keratan sulfate I => L-Fucose + Keratan sulfate I, degradation product 1 in the lysosome. Alpha-fucosidase, lysosomal, encoded by FUCA1.
- H2O + Keratan sulfate I, degradation product 1 => Asn X Ser FSLASH Thr l + Keratan sulfate I, degradation product 2 in the lysosome. Glycosylasparaginase, lysosomal, encoded by AGA.
- H2O + Keratan sulfate I, degradation product 2 => N-Acetyl-D-glucosamine + Keratan sulfate I, degradation product 3 in the lysosome. Endo-beta-N-acetylglucosaminidase, lysosomal, no gene assigned.
- H2O + Keratan sulfate I, degradation product 3 => N-Acetylneuraminate + Keratan sulfate I, degradation product 4 in the lysosome. Sialidase, lysosomal, encoded by GALNS and CTSA and GLB1 and NEU1.
- H2O + Keratan sulfate I, degradation product 4 <=> H+ + Keratan sulfate I, degradation product 5 + Sulfate in the lysosome. Galactose-6-sulfate sulfatase, lysosomal, encoded by GALNS and CTSA and GLB1 and NEU1.
- 2 H2O + Keratan sulfate I, degradation product 5 => 2 D-Galactose + Keratan sulfate I, degradation product 6 in the lysosome. Beta-galactosidase, lysosomal, encoded by (GALNS and CTSA and GLB1 and NEU1) or (CTSA and GLB1).
- 3 H2O + Keratan sulfate I, degradation product 6 => 2 N-Acetyl-D-glucosamine + H+ + Keratan sulfate I, degradation product 8 + Sulfate in the lysosome. Beta-N-acetylhexosaminidase A, lysosomal, encoded by HEXA or (HEXA and HEXB).
- H2O + Keratan sulfate I, degradation product 8 => D-Galactose + Keratan sulfate I, degradation product 9 in the lysosome. Beta-galactosidase, lysosomal, encoded by (GALNS and CTSA and GLB1 and NEU1) or (CTSA and GLB1).
- 2 H2O + Keratan sulfate I, degradation product 9 => N-Acetyl-D-glucosamine + H+ + Keratan sulfate I, degradation product 11 + Sulfate in the lysosome. Beta-N-acetylhexosaminidase A, lysosomal, encoded by HEXA or (HEXA and HEXB).
- H2O + Keratan sulfate I, degradation product 11 => D-Galactose + Keratan sulfate I, degradation product 12 in the lysosome. Beta-galactosidase, lysosomal, encoded by (GALNS and CTSA and GLB1 and NEU1) or (CTSA and GLB1).
- 2 H2O + Keratan sulfate I, degradation product 12 => N-Acetyl-D-glucosamine + H+ + Keratan sulfate I, degradation product 14 + Sulfate in the lysosome. Beta-N-acetylhexosaminidase A, lysosomal, encoded by HEXA or (HEXA and HEXB).
- H2O + Keratan sulfate I, degradation product 14 => D-Galactose + Keratan sulfate I, degradation product 15 in the lysosome. Beta-galactosidase, lysosomal, encoded by (GALNS and CTSA and GLB1 and NEU1) or (CTSA and GLB1).
- 2 H2O + Keratan sulfate I, degradation product 15 => N-Acetyl-D-glucosamine + H+ + Keratan sulfate I, degradation product 17 + Sulfate in the lysosome. Beta-N-acetylhexosaminidase A, lysosomal, encoded by HEXA or (HEXA and HEXB).
- H2O + Keratan sulfate I, degradation product 17 => D-Galactose + Keratan sulfate I, degradation product 18 in the lysosome. Beta-galactosidase, lysosomal, encoded by (GALNS and CTSA and GLB1 and NEU1) or (CTSA and GLB1).
- 2 H2O + Keratan sulfate I, degradation product 18 => N-Acetyl-D-glucosamine + H+ + Keratan sulfate I, degradation product 20 + Sulfate in the lysosome. Beta-N-acetylhexosaminidase A, lysosomal, encoded by HEXA or (HEXA and HEXB).
- H2O + Keratan sulfate I, degradation product 20 => D-Galactose + Keratan sulfate I, degradation product 21 in the lysosome. Beta-galactosidase, lysosomal, encoded by (GALNS and CTSA and GLB1 and NEU1) or (CTSA and GLB1).
- 2 H2O + Keratan sulfate I, degradation product 21 => N-Acetyl-D-glucosamine + H+ + Keratan sulfate I, degradation product 23 + Sulfate in the lysosome. Beta-N-acetylhexosaminidase A, lysosomal, encoded by HEXA or (HEXA and HEXB).
- H2O + Keratan sulfate I, degradation product 23 => D-Galactose + Keratan sulfate I, degradation product 24 in the lysosome. Beta-galactosidase, lysosomal, encoded by (GALNS and CTSA and GLB1 and NEU1) or (CTSA and GLB1).
- 2 H2O + Keratan sulfate I, degradation product 24 => N-Acetyl-D-glucosamine + H+ + Keratan sulfate I, degradation product 26 + Sulfate in the lysosome. Beta-N-acetylhexosaminidase A, lysosomal, encoded by HEXA or (HEXA and HEXB).
- H2O + Keratan sulfate I, degradation product 26 => D-Galactose + Keratan sulfate I, degradation product 27 in the lysosome. Beta-galactosidase, lysosomal, encoded by (GALNS and CTSA and GLB1 and NEU1) or (CTSA and GLB1).
- 2 H2O + Keratan sulfate I, degradation product 27 => N-Acetyl-D-glucosamine + H+ + Keratan sulfate I, degradation product 29 + Sulfate in the lysosome. Beta-N-acetylhexosaminidase A, lysosomal, encoded by HEXA or (HEXA and HEXB).
- H2O + Keratan sulfate I, degradation product 29 => D-Galactose + Keratan sulfate I, degradation product 30 in the lysosome. Beta-galactosidase, lysosomal, encoded by (GALNS and CTSA and GLB1 and NEU1) or (CTSA and GLB1).
- 2 H2O + Keratan sulfate I, degradation product 30 => N-Acetyl-D-glucosamine + H+ + Keratan sulfate I, degradation product 32 + Sulfate in the lysosome. Beta-N-acetylhexosaminidase A, lysosomal, encoded by HEXA or (HEXA and HEXB).
- H2O + Keratan sulfate I, degradation product 32 => D-Galactose + Keratan sulfate I, degradation product 33 in the lysosome. Beta-galactosidase, lysosomal, encoded by (GALNS and CTSA and GLB1 and NEU1) or (CTSA and GLB1).
- 2 H2O + Keratan sulfate I, degradation product 33 => N-Acetyl-D-glucosamine + H+ + Keratan sulfate I, degradation product 35 + Sulfate in the lysosome. Beta-N-acetylhexosaminidase A, lysosomal, encoded by HEXA or (HEXA and HEXB).
- H2O + Keratan sulfate I, degradation product 35 => D-Galactose + Keratan sulfate I, degradation product 36 in the lysosome. Beta-galactosidase, lysosomal, encoded by (GALNS and CTSA and GLB1 and NEU1) or (CTSA and GLB1).
- 2 H2O + Keratan sulfate I, degradation product 36 => N-Acetyl-D-glucosamine + H+ + Keratan sulfate I, degradation product 38 + Sulfate in the lysosome. Beta-N-acetylhexosaminidase A, lysosomal, encoded by HEXA or (HEXA and HEXB).
- H2O + Keratan sulfate I, degradation product 38 => D-Galactose + Keratan sulfate I, degradation product 39 in the lysosome. Beta-galactosidase, lysosomal, encoded by (GALNS and CTSA and GLB1 and NEU1) or (CTSA and GLB1).
- H2O + Keratan sulfate I, degradation product 39 => N-Acetyl-D-glucosamine + Keratan sulfate I, degradation product 40 in the lysosome. Beta-N-acetylhexosaminidase, lysosomal, encoded by HEXB or HEXA or (HEXA and HEXB).
- H2O + Keratan sulfate I, degradation product 40 => D-Galactose + Keratan sulfate I, degradation product 41 in the lysosome. Beta-galactosidase, lysosomal, encoded by (GALNS and CTSA and GLB1 and NEU1) or (CTSA and GLB1).
- H2O + Keratan sulfate I, degradation product 41 => N-Acetyl-D-glucosamine + (alpha-D-mannosyl)2-beta-D-mannosyl-N-acetylglucosamine in the lysosome. Beta-N-acetylhexosaminidase, lysosomal, encoded by HEXA or (HEXA and HEXB) or HEXB.
- H2O + Keratan sulfate I, degradation product 6 <=> H+ + Keratan sulfate I, degradation product 7 + Sulfate in the lysosome. N-acetylglucosamine-6-sulfatase, lysosomal, encoded by GNS.
- 2 H2O + Keratan sulfate I, degradation product 7 => 2 N-Acetyl-D-glucosamine + Keratan sulfate I, degradation product 8 in the lysosome. Beta-N-acetylhexosaminidase, lysosomal, encoded by HEXB or HEXA or (HEXA and HEXB).
- H2O + Keratan sulfate I, degradation product 9 <=> H+ + Keratan sulfate I, degradation product 10 + Sulfate in the lysosome. N-acetylglucosamine-6-sulfatase, lysosomal, encoded by GNS.
- H2O + Keratan sulfate I, degradation product 10 => N-Acetyl-D-glucosamine + Keratan sulfate I, degradation product 11 in the lysosome. Beta-N-acetylhexosaminidase, lysosomal, encoded by HEXA or (HEXA and HEXB).
- H2O + Keratan sulfate I, degradation product 12 <=> H+ + Keratan sulfate I, degradation product 13 + Sulfate in the lysosome. N-acetylglucosamine-6-sulfatase, lysosomal, encoded by GNS.
- H2O + Keratan sulfate I, degradation product 13 => N-Acetyl-D-glucosamine + Keratan sulfate I, degradation product 14 in the lysosome. Beta-N-acetylhexosaminidase, lysosomal, encoded by HEXB or HEXA or (HEXA and HEXB).
- H2O + Keratan sulfate I, degradation product 15 <=> H+ + Keratan sulfate I, degradation product 16 + Sulfate in the lysosome. N-acetylglucosamine-6-sulfatase, lysosomal, encoded by GNS.
- H2O + Keratan sulfate I, degradation product 16 => N-Acetyl-D-glucosamine + Keratan sulfate I, degradation product 17 in the lysosome. Beta-N-acetylhexosaminidase, lysosomal, encoded by HEXB or HEXA or (HEXA and HEXB).
- H2O + Keratan sulfate I, degradation product 18 <=> H+ + Keratan sulfate I, degradation product 19 + Sulfate in the lysosome. N-acetylglucosamine-6-sulfatase, lysosomal, encoded by GNS.
- H2O + Keratan sulfate I, degradation product 19 => N-Acetyl-D-glucosamine + Keratan sulfate I, degradation product 20 in the lysosome. Beta-N-acetylhexosaminidase, lysosomal, encoded by HEXA or (HEXA and HEXB) or HEXB.
- H2O + Keratan sulfate I, degradation product 21 <=> H+ + Keratan sulfate I, degradation product 22 + Sulfate in the lysosome. N-acetylglucosamine-6-sulfatase, lysosomal, encoded by GNS.
- H2O + Keratan sulfate I, degradation product 22 => N-Acetyl-D-glucosamine + Keratan sulfate I, degradation product 23 in the lysosome. Beta-N-acetylhexosaminidase, lysosomal, encoded by HEXA or (HEXA and HEXB) or HEXB.
- H2O + Keratan sulfate I, degradation product 24 <=> H+ + Keratan sulfate I, degradation product 25 + Sulfate in the lysosome. N-acetylglucosamine-6-sulfatase, lysosomal, encoded by GNS.
- H2O + Keratan sulfate I, degradation product 25 => N-Acetyl-D-glucosamine + Keratan sulfate I, degradation product 26 in the lysosome. Beta-N-acetylhexosaminidase, lysosomal, encoded by HEXA or (HEXA and HEXB) or HEXB.
- H2O + Keratan sulfate I, degradation product 27 <=> H+ + Keratan sulfate I, degradation product 28 + Sulfate in the lysosome. N-acetylglucosamine-6-sulfatase, lysosomal, encoded by GNS.
- H2O + Keratan sulfate I, degradation product 28 => N-Acetyl-D-glucosamine + Keratan sulfate I, degradation product 29 in the lysosome. Beta-N-acetylhexosaminidase, lysosomal, encoded by HEXB or HEXA or (HEXA and HEXB).
- H2O + Keratan sulfate I, degradation product 30 <=> H+ + Keratan sulfate I, degradation product 31 + Sulfate in the lysosome. N-acetylglucosamine-6-sulfatase, lysosomal, encoded by GNS.
- H2O + Keratan sulfate I, degradation product 31 => N-Acetyl-D-glucosamine + Keratan sulfate I, degradation product 32 in the lysosome. Beta-N-acetylhexosaminidase, lysosomal, encoded by HEXA or (HEXA and HEXB).
- H2O + Keratan sulfate I, degradation product 33 <=> H+ + Keratan sulfate I, degradation product 34 + Sulfate in the lysosome. N-acetylglucosamine-6-sulfatase, lysosomal, encoded by GNS.
- H2O + Keratan sulfate I, degradation product 34 => N-Acetyl-D-glucosamine + Keratan sulfate I, degradation product 35 in the lysosome. Beta-N-acetylhexosaminidase, lysosomal, encoded by HEXA or (HEXA and HEXB) or HEXB.
- H2O + Keratan sulfate I, degradation product 36 <=> H+ + Keratan sulfate I, degradation product 37 + Sulfate in the lysosome. N-acetylglucosamine-6-sulfatase, lysosomal, encoded by GNS.
- H2O + Keratan sulfate I, degradation product 37 => N-Acetyl-D-glucosamine + Keratan sulfate I, degradation product 38 in the lysosome. Beta-N-acetylhexosaminidase, lysosomal, encoded by HEXA or (HEXA and HEXB) or HEXB.
- H2O + Keratan sulfate II (core 2-linked), degradation product 1 <=> H+ + Keratan sulfate II (core 2-linked), degradation product 2 + Sulfate in the lysosome. Galactose-6-sulfate sulfatase, lysosomal, encoded by GALNS and CTSA and GLB1 and NEU1.
- 2 H2O + Keratan sulfate II (core 2-linked), degradation product 2 => 2 D-Galactose + Keratan sulfate II (core 2-linked), degradation product 3 in the lysosome. Beta-galactosidase, lysosomal, encoded by (GALNS and CTSA and GLB1 and NEU1) or (CTSA and GLB1).
- 2 H2O + Keratan sulfate II (core 2-linked), degradation product 3 => N-Acetyl-D-glucosamine + H+ + Keratan sulfate II (core 2-linked), degradation product 5 + Sulfate in the lysosome. Beta-N-acetylhexosaminidase A, lysosomal, encoded by HEXA or (HEXA and HEXB).
- H2O + Keratan sulfate II (core 2-linked), degradation product 5 => D-Galactose + Keratan sulfate II (core 2-linked), degradation product 6 in the lysosome. Beta-galactosidase, lysosomal, encoded by (GALNS and CTSA and GLB1 and NEU1) or (CTSA and GLB1).
- 2 H2O + Keratan sulfate II (core 2-linked), degradation product 6 => N-Acetyl-D-glucosamine + H+ + Keratan sulfate II (core 2-linked), degradation product 8 + Sulfate in the lysosome. Beta-N-acetylhexosaminidase A, lysosomal, encoded by HEXA or (HEXA and HEXB).
- H2O + Keratan sulfate II (core 2-linked), degradation product 8 => D-Galactose + Keratan sulfate II (core 2-linked), degradation product 9 in the lysosome. Beta-galactosidase, lysosomal, encoded by (GALNS and CTSA and GLB1 and NEU1) or (CTSA and GLB1).
- H2O + Keratan sulfate II (core 2-linked), degradation product 9 => N-Acetyl-D-glucosamine + F1alpha in the lysosome. Beta-N-acetylhexosaminidase, lysosomal, encoded by HEXA or (HEXA and HEXB) or HEXB.
- F1alpha + H2O => Core6 g + D-Galactose in the lysosome. Beta-galactosidase, lysosomal, encoded by (GALNS and CTSA and GLB1 and NEU1) or (CTSA and GLB1).
- Core6 g + H2O => Tn antigen g + N-Acetyl-D-glucosamine in the lysosome. N-acetylglucosaminidase, lysosomal, no gene assigned.
- Tn antigen g + H+ + UDP => Ser FSLASH Thr g + UDP-N-acetyl-D-galactosamine in the lysosome. N-acetylgalactosaminidase, alpha-, encoded by NAGA.
- Tn antigen g + H+ + UDP => Protein-linked serine residue (glycosaminoglycan attachment site) + UDP-N-acetyl-D-galactosamine in the lysosome. Alpha-N-Acetylgalactosaminidase, encoded by NAGA.
- H2O + Keratan sulfate II (core 2-linked), degradation product 3 <=> H+ + Keratan sulfate II (core 2-linked), degradation product 4 + Sulfate in the lysosome. N-acetylglucosamine-6-sulfatase, lysosomal, encoded by GNS.
- H2O + Keratan sulfate II (core 2-linked), degradation product 4 => N-Acetyl-D-glucosamine + Keratan sulfate II (core 2-linked), degradation product 5 in the lysosome. Beta-N-acetylhexosaminidase, lysosomal, encoded by HEXA or (HEXA and HEXB) or HEXB.
- H2O + Keratan sulfate II (core 2-linked), degradation product 6 <=> H+ + Keratan sulfate II (core 2-linked), degradation product 7 + Sulfate in the lysosome. N-acetylglucosamine-6-sulfatase, lysosomal, encoded by GNS.
- H2O + Keratan sulfate II (core 2-linked), degradation product 7 => N-Acetyl-D-glucosamine + Keratan sulfate II (core 2-linked), degradation product 8 in the lysosome. Beta-N-acetylhexosaminidase, lysosomal, encoded by HEXB or HEXA or (HEXA and HEXB).
- H2O + Keratan sulfate II (core 4-linked), degradation product 1 <=> H+ + Keratan sulfate II (core 4-linked), degradation product 2 + Sulfate in the lysosome. Galactose-6-sulfate sulfatase, lysosomal, encoded by GALNS and CTSA and GLB1 and NEU1.
- 2 H2O + Keratan sulfate II (core 4-linked), degradation product 2 => 2 D-Galactose + Keratan sulfate II (core 4-linked), degradation product 3 in the lysosome. Beta-galactosidase, lysosomal, encoded by (GALNS and CTSA and GLB1 and NEU1) or (CTSA and GLB1).
- 3 H2O + Keratan sulfate II (core 4-linked), degradation product 3 => 2 N-Acetyl-D-glucosamine + H+ + Keratan sulfate II (core 2-linked), degradation product 5 + Sulfate in the lysosome. Beta-N-acetylhexosaminidase A, lysosomal, encoded by HEXA or (HEXA and HEXB).
- H2O + Keratan sulfate II (core 4-linked), degradation product 3 <=> H+ + Keratan sulfate II (core 4-linked), degradation product 4 + Sulfate in the lysosome. N-acetylglucosamine-6-sulfatase, lysosomal, encoded by GNS.
- 2 H2O + Keratan sulfate II (core 4-linked), degradation product 4 => 2 N-Acetyl-D-glucosamine + Keratan sulfate II (core 2-linked), degradation product 5 in the lysosome. Beta-N-acetylhexosaminidase, lysosomal, encoded by HEXA or (HEXA and HEXB) or HEXB.
- H2O + Keratan sulfate II (core 2-linked) => N-Acetylneuraminate + Keratan sulfate II (core 2-linked), degradation product 1 in the lysosome. Sialidase, lysosomal, encoded by GALNS and CTSA and GLB1 and NEU1.
- H2O + Keratan sulfate II (core 4-linked) => N-Acetylneuraminate + Keratan sulfate II (core 4-linked), degradation product 1 in the lysosome. Sialidase, lysosomal, encoded by GALNS and CTSA and GLB1 and NEU1.

Genes: FUCA2, FUCA1, GALNS, CTSA, GLB1, NEU1, AGA, HEXB, HEXA, NAGA, GNS